Tyrosine metabolism in Staphylococcus aureus M1248
Subsystem of AGORA2 Staphylococcus aureus M1248, a genome-scale metabolic model of Staphylococcus aureus M1248, version 2.01. It holds 3 reactions and 4 genes.

reaction | equation | compartment | EC | gene rule | PMID
PPND: prephenate dehydrogenase | NAD+ + Prephenate -> 3-(4-hydroxyphenyl)pyruvate + CO2 + NADH | cytosol | 1.3.1.12 | 1158479.3.1242_15.peg | -
TYRTA: Tyrosine Transaminase | 2-Oxoglutarate + L-tyrosine <-> 3-(4-hydroxyphenyl)pyruvate + L-glutamate | cytosol | 2.6.1.1, 2.6.1.5, 2.6.1.57, 2.6.1.9 | 1158479.3.1856_21.peg or 1158479.3.645_17.peg | -
PPND2: PrephenateNADP+ oxidoreductase(decarboxylating) | NADP+ + Prephenate -> 3-(4-hydroxyphenyl)pyruvate + CO2 + NADPH | cytosol | 1.3.1.13 | U7C_RS10265 | -

Genes: 1158479.3.1242_15.peg, U7C_RS10265, 1158479.3.1856_21.peg, 1158479.3.645_17.peg